One subsystem of bin35.mdl (vicru93/Community-scale-metabolic-modelling-in-AD), a genome-scale metabolic model of an organism or community that the file does not name: 5 reactions and 6 genes.
The model file names no subsystems; reactions are grouped by the subsystem or pathway that their identifiers have in BiGG, VMH, KEGG or MetaCyc, so a group may be only a fragment of its pathway.

- NH3 [extracellular space] ⇌ NH3 [cytosol]. Ammonia transport via diffusion, encoded by bin35_IDBA_re-assembly_contigs.fa_assembly.RAST.CDS.931_mRNA and bin35_IDBA_re-assembly_contigs.fa_assembly.RAST.CDS.411 and bin35_IDBA_re-assembly_contigs.fa_assembly.RAST.CDS.411_mRNA and bin35_IDBA_re-assembly_contigs.fa_assembly.RAST.CDS.931.
- L-Tryptophan [extracellular space] + H+ [extracellular space] ⇌ L-Tryptophan [cytosol] + H+ [cytosol]. L-tryptophan transport in via proton symport (EC 2.A.3.1.-), encoded by bin35_IDBA_re-assembly_contigs.fa_assembly.RAST.CDS.602_mRNA and bin35_IDBA_re-assembly_contigs.fa_assembly.RAST.CDS.602.
- CO2 [extracellular space] ⇌ CO2 [cytosol]. CO2 transporter via diffusion, no gene assigned.
- Ethanol [cytosol] ⇌ Ethanol [extracellular space]. ethanol transport via diffusion (extracellular to periplasm), no gene assigned.
- Glycolaldehyde [cytosol] → Glycolaldehyde [extracellular space]. Glycoaldehydye reversible transport, no gene assigned.

Genes: bin35_IDBA_re-assembly_contigs.fa_assembly.RAST.CDS.931_mRNA, bin35_IDBA_re-assembly_contigs.fa_assembly.RAST.CDS.411, bin35_IDBA_re-assembly_contigs.fa_assembly.RAST.CDS.411_mRNA, bin35_IDBA_re-assembly_contigs.fa_assembly.RAST.CDS.931, bin35_IDBA_re-assembly_contigs.fa_assembly.RAST.CDS.602_mRNA, bin35_IDBA_re-assembly_contigs.fa_assembly.RAST.CDS.602

Subsystem: Transport, Mitochondrial